A KEGG organism pathway
Organism: Alteromonas mediterranea DE1 (Prokaryotes > Bacteria > other Gammaproteobacteria > Alteromonas)
Projected from a reference pathway through KEGG orthologs, so not all of it need apply to this organism.

Reaction sequence 1:
1. Nitrate => Nitrite. Nitrite + Acceptor + H2O <=> Nitrate + Reduced acceptor (R00798, EC 1.7.99.-). Catalysed by assimilatory nitrate reductase catalytic subunit: amad1_03335.
2. Nitrite => Ammonia. Ammonia + 3 NAD+ + 2 H2O <=> Nitrite + 3 NADH + 3 H+ (R00787, EC 1.7.1.15). Catalysed by nitrite reductase (NADH) large subunit: amad1_03325; nitrite reductase (NADH) small subunit: amad1_03330.

This pathway is Nitrogen cycle - Alteromonas mediterranea DE1.
KEGG pathway amaa01310
Class: Pathway map

This map is essentially the same as map00910 Nitrogen metabolism, but an emphasis here is how chemical compounds are transformed as a biogeochemical cycle and how different microorganisms are involved in specific transformation processes represented by KEGG module M numbers. They include: nitrogen fixation of converting atmospheric nitrogen to ammonia by diazotrophs, such as Rhizobium and Klebsiella, nitrification or oxidation of ammonia to nitrite and nitrate by denitrifying bacteria, such as Nitrosospira, denitrification or reduction of nitrate ultimately to molecular nitrogen by denitrifying bacteria, such as Pseudomonas, dissimilatory nitrate reduction from nitrate to ammonia by many bacteria including Enterobacteria, and annamox or anaerobic ammonium oxidation for conversion of nitrite and ammonium ion directly to molecular nitrogen by certain Planctomycetota. In the nitrogen cycle, eukaryotes are involved only in the energy-consuming assimilatory nitrate reduction. More details of organism groups responsible for each transformation step can be viewed from Taxonomy mapping.
